One subsystem of Sphingomonas_sp__Leaf357_SEED_model (roschlec/phdproject), a genome-scale metabolic model of Sphingomonas sp. Leaf357: 35 reactions and 43 genes.
The model file names no subsystems; reactions are grouped by the subsystem or pathway that their identifiers have in BiGG, VMH, KEGG or MetaCyc, so a group may be only a fragment of its pathway.

reaction | equation | compartment | EC | gene rule | PMID
ATP:CMP phosphotransferase | ATP + CMP + H+ ⇌ ADP + CDP | cytosol_0 | 2.7.4.14, 2.7.4.25 | fig|1736350.4.peg.2800 | -
2'-Deoxycytidine diphosphate:oxidized-thioredoxin 2'-oxidoreductase | CDP + trdrd → H2O + dCDP + trdox | cytosol_0 | 1.17.4.1 | fig|1736350.4.peg.1628 or fig|1736350.4.peg.1624 | -
ATP dCDP phosphotransferase | ATP + dCDP ⇌ ADP + dCTP | cytosol_0 | 2.7.4.6 | fig|1736350.4.peg.2393 | -
dCTP aminohydrolase | H2O + H+ + dCTP → NH3 + dUTP | cytosol_0 | 3.5.4.13 | fig|1736350.4.peg.1898 | -
ATP dUDP phosphotransferase | ATP + dUDP ⇌ ADP + dUTP | cytosol_0 | 2.7.4.6 | fig|1736350.4.peg.2393 | -
dUTP nucleotidohydrolase | H2O + dUTP → PPi + 2 H+ + dUMP | cytosol_0 | 3.6.1.19, 3.6.1.23 | fig|1736350.4.peg.1832 or fig|1736350.4.peg.570 | -
ATP:deoxyuridine 5'-phosphotransferase | ATP + Deoxyuridine ⇌ ADP + H+ + dUMP | cytosol_0 | 2.7.1.21 | fig|1736350.4.peg.1302 | -
dCTP aminohydrolase (dUMP-forming) | 2 H2O + dCTP ⇌ PPi + NH3 + H+ + dUMP | cytosol_0 | 3.5.4.30 | fig|1736350.4.peg.1899 | -
ATP dUMP phosphotransferase | ATP + H+ + dUMP ⇌ ADP + dUDP | cytosol_0 | 2.7.4.4, 2.7.4.9 | fig|1736350.4.peg.83 | -
2 Deoxyuridine 5 monophosphate phosphohydrolase | H2O + dUMP → Phosphate + Deoxyuridine | cytosol_0 | 3.1.3.5 | fig|1736350.4.peg.2013 | -
5,10-Methylenetetrahydrofolate:dUMP C-methyltransferase | 5-10-Methylenetetrahydrofolate + dUMP → dTMP + Dihydrofolate | cytosol_0 | 2.1.1.45 | fig|1736350.4.peg.1415 | -
ATP:thymidine 5'-phosphotransferase | ATP + Thymidine ⇌ ADP + H+ + dTMP | cytosol_0 | 2.7.1.21 | fig|1736350.4.peg.1302 | -
ATP:dTMP phosphotransferase | ATP + H+ + dTMP ⇌ ADP + dTDP | cytosol_0 | 2.7.4.12, 2.7.4.13, 2.7.4.9 | fig|1736350.4.peg.2360 | -
ATP dTDP phosphotransferase | ATP + dTDP ⇌ ADP + TTP | cytosol_0 | 2.7.4.6 | fig|1736350.4.peg.2393 | -
ATP dCMP phosphotransferase | ATP + H+ + dCMP ⇌ ADP + dCDP | cytosol_0 | 2.7.4.14, 2.7.4.25 | fig|1736350.4.peg.2800 | -
NADPH oxidized thioredoxin oxidoreductase | NADPH + H+ + trdox ⇌ NADP + trdrd | cytosol_0 | 1.6.4.5, 1.8.1.9 | fig|1736350.4.peg.1117 or fig|1736350.4.peg.2125 or fig|1736350.4.peg.1086 or fig|1736350.4.peg.3490 | -
2 Deoxyuridine 5 diphosphate oxidized thioredoxin 2 oxidoreductase | UDP + trdrd → H2O + dUDP + trdox | cytosol_0 | 1.17.4.1 | fig|1736350.4.peg.1628 or fig|1736350.4.peg.1624 | -
ATP CDP phosphotransferase | ATP + CDP ⇌ ADP + CTP | cytosol_0 | 2.7.4.6 | fig|1736350.4.peg.2393 | -
UTP:ammonia ligase(ADP-forming) | ATP + NH3 + UTP ⇌ ADP + Phosphate + CTP + 2 H+ | cytosol_0 | 6.3.4.2 | fig|1736350.4.peg.2443 or fig|1736350.4.peg.266 | -
CTP aminohydrolase | H2O + CTP + H+ → NH3 + UTP | cytosol_0 | 3.5.4.13 | fig|1736350.4.peg.1898 | -
UTP L glutamine amido ligase ADP forming | H2O + ATP + L-Glutamine + UTP → ADP + Phosphate + L-Glutamate + CTP + 2 H+ | cytosol_0 | 6.3.4.2 | fig|1736350.4.peg.2443 or fig|1736350.4.peg.266 | -
ATP UDP phosphotransferase | ATP + UDP ⇌ ADP + UTP | cytosol_0 | 2.7.4.6 | fig|1736350.4.peg.2393 | -
Orotidine 5 phosphate diphosphate phospho alpha D ribosyl transferase | PRPP + Orotate → PPi + H+ + Orotidylic acid | cytosol_0 | 2.4.2.10 | fig|1736350.4.peg.48 or fig|1736350.4.peg.2266 | -
orotidine 5 phosphate carboxy lyase UMP forming | H+ + Orotidylic acid → CO2 + UMP | cytosol_0 | 4.1.1.23 | fig|1736350.4.peg.2175 | -
ATP UMP phosphotransferase | ATP + H+ + UMP ⇌ ADP + UDP | cytosol_0 | 2.7.4.14, 2.7.4.22, 2.7.4.4 | fig|1736350.4.peg.2762 or fig|1736350.4.peg.83 | -
(S)-Dihydroorotate amidohydrolase | H2O + S-Dihydroorotate ⇌ H+ + N-Carbamoyl-L-aspartate | cytosol_0 | 3.5.2.3 | (fig|1736350.4.peg.3545 or fig|1736350.4.peg.826) or fig|1736350.4.peg.2596 | -
ITP:cytidine 5'-phosphotransferase | ITP + Cytidine ⇌ CMP + H+ + IDP | cytosol_0 | 2.7.1.48 | fig|1736350.4.peg.2800 | -
uracil hydro lyase adding D ribose 5 phosphatepseudouridine 5 phosphate forming | Uracil + ribose-5-phosphate → H2O + Pseudouridine 5'-phosphate | cytosol_0 | 3.2.-.-, 4.2.1.70 | (fig|1736350.4.peg.2422 and fig|1736350.4.peg.1301) or (unknown gene and fig|1736350.4.peg.2165 and fig|1736350.4.peg.3458 and unknown gene and fig|1736350.4.peg.78 and fig|1736350.4.peg.1227) | -
P1 P4 bis5 uridyl tetraphosphate uridylohydrolase | H2O + UppppU → UTP + H+ + UMP | cytosol_0 | 3.6.1.17 | fig|1736350.4.peg.95 | -
hydrogen carbonate L glutamine amido ligase ADP forming carbamate phosphorylating | H2O + 2 ATP + L-Glutamine + H2CO3 → 2 ADP + Phosphate + L-Glutamate + 2 H+ + Carbamoylphosphate | cytosol_0 | 6.3.5.5 | fig|1736350.4.peg.2135 and fig|1736350.4.peg.2137 | -
Carbamoyl-phosphate:L-aspartate carbamoyltransferase | L-Aspartate + Carbamoylphosphate → Phosphate + H+ + N-Carbamoyl-L-aspartate | cytosol_0 | 2.1.3.2 | fig|1736350.4.peg.3544 | -
Deoxycytidine aminohydrolase | H2O + H+ + Deoxycytidine → NH3 + Deoxyuridine | cytosol_0 | 3.5.4.14, 3.5.4.5 | fig|1736350.4.peg.1899 or fig|1736350.4.peg.144 | -
5,6-Dihydrouracil amidohydrolase | H2O + Hydrouracil → H+ + 3-Ureidopropanoate | cytosol_0 | 3.5.2.2 | fig|1736350.4.peg.1465 or fig|1736350.4.peg.47 or fig|1736350.4.peg.3196 or fig|1736350.4.peg.150 or fig|1736350.4.peg.396 or fig|1736350.4.peg.919 | -
Cytidine aminohydrolase | H2O + H+ + Cytidine → NH3 + Uridine | cytosol_0 | 3.5.4.5 | fig|1736350.4.peg.1899 or fig|1736350.4.peg.144 | -
5,6-Dihydrothymine amidohydrolase | H2O + Dihydrothymine → H+ + 3-Ureidoisobutyrate | cytosol_0 | 3.5.2.2 | fig|1736350.4.peg.1465 or fig|1736350.4.peg.47 or fig|1736350.4.peg.150 or fig|1736350.4.peg.396 or fig|1736350.4.peg.919 or fig|1736350.4.peg.3196 | -

Genes: fig|1736350.4.peg.2800, fig|1736350.4.peg.2393, fig|1736350.4.peg.2175, fig|1736350.4.peg.48, fig|1736350.4.peg.2266, fig|1736350.4.peg.3545, fig|1736350.4.peg.826, fig|1736350.4.peg.2596, fig|1736350.4.peg.1302, fig|1736350.4.peg.2422, fig|1736350.4.peg.1301, fig|1736350.4.peg.2165, fig|1736350.4.peg.3458, fig|1736350.4.peg.78, fig|1736350.4.peg.1227, fig|1736350.4.peg.2443, fig|1736350.4.peg.266, fig|1736350.4.peg.3544, fig|1736350.4.peg.95, fig|1736350.4.peg.1898, fig|1736350.4.peg.2135, fig|1736350.4.peg.2137, fig|1736350.4.peg.1899, fig|1736350.4.peg.83, fig|1736350.4.peg.144, fig|1736350.4.peg.1465, fig|1736350.4.peg.47, fig|1736350.4.peg.3196, fig|1736350.4.peg.150, fig|1736350.4.peg.396, fig|1736350.4.peg.919, fig|1736350.4.peg.1628, fig|1736350.4.peg.1624, fig|1736350.4.peg.2013, fig|1736350.4.peg.2762, fig|1736350.4.peg.1832, fig|1736350.4.peg.570, fig|1736350.4.peg.2360, fig|1736350.4.peg.1117, fig|1736350.4.peg.2125, fig|1736350.4.peg.1086, fig|1736350.4.peg.3490, fig|1736350.4.peg.1415

Subsystem: Pyrimidine metabolism